Peptidoglycan biosynthesis in Lacticaseibacillus casei
Subsystem of Lactobacillus casei strain P3 (Tjmoutinho/Lactobacillus), a genome-scale metabolic model of Lacticaseibacillus casei. It holds 7 reactions and 5 genes.
The model file names no subsystems; reactions are grouped by the subsystem or pathway that their identifiers have in BiGG, VMH, KEGG or MetaCyc, so a group may be only a fragment of its pathway.

reaction | equation | compartment | EC | gene rule | PMID
UDP-N-acetylmuramoyl-L-alanyl-D-glutamate:L-lysine gamma-ligase (ADP-forming) | ATP + L-Lysine + UDP-N-acetylmuramoyl-L-alanyl-D-glutamate ⇌ ADP + Phosphate + H+ + UDP-N-acetylmuramoyl-L-alanyl-D-glutamyl-L-lysine | cytosol | 6.3.2.7 | 1582__SBML_DOThSBML_DOT__peg_._1245 | -
Undecaprenyl-diphosphate phosphohydrolase | H2O + Bactoprenyl diphosphate → Phosphate + 2 H+ + Undecaprenylphosphate | cytosol | 3.6.1.27 | 1582__SBML_DOThSBML_DOT__peg_._364 | -
UDPMurAc(oyl-L-Ala-D-gamma-Glu-L-Lys-D-Ala-D-Ala):undecaprenyl-phosphate phospho-N-acetylmuramoyl-pentapeptide-transferase | Undecaprenylphosphate + UDPMurAc(oyl-L-Ala-D-gamma-Glu-L-Lys-D-Ala-D-Ala) ⇌ UMP + MurAc(oyl-L-Ala-D-gamma-Glu-L-Lys-D-Ala-D-Ala)-diphospho- undecaprenol | cytosol | 2.7.8.13 | 1582__SBML_DOThSBML_DOT__peg_._214 | -
UDP-N-acetylmuramoyl-L-alanyl-gamma-D-glutamyl-meso-2,6-diaminopimeloyl-D-alanyl-D-alanine:undecaprenyl-phosphate phospho-N-acetylmuramoyl-pentapeptide-transferase | Undecaprenylphosphate + UDP-N-acetylmuramoyl-L-alanyl-D-glutamyl-6-carboxy-L-lysyl-D-alanyl- D-alanine ⇌ UMP + Undecaprenyl-diphospho-N-acetylmuramoyl-L-alanyl-D-glutamyl-meso-2-6-diaminopimeloyl-D-alanyl-D-alanine | cytosol | 2.7.8.13 | 1582__SBML_DOThSBML_DOT__peg_._214 | -
UDP-N-acetyl-D-glucosamine:undecaprenyl-diphospho-N-acetylmuramoyl-L-alanyl-gamma-D-glutamyl-meso-2,6-diaminopimeloyl-D-alanyl-D-alanine 4-beta-N-acetylglucosaminlytransferase | UDP-N-acetylglucosamine + Undecaprenyl-diphospho-N-acetylmuramoyl-L-alanyl-D-glutamyl-meso-2-6-diaminopimeloyl-D-alanyl-D-alanine ⇌ UDP + Undecaprenyl-diphospho-N-acetylmuramoyl--N-acetylglucosamine-L-ala-D-glu-meso-2-6-diaminopimeloyl-D-ala-D-ala | cytosol | 2.4.1.227 | 1582__SBML_DOThSBML_DOT__peg_._216 | -
UDP-N-acetyl-D-glucosamine:N-acetyl-alpha-D-muramyl(oyl-L-Ala-gamma-D-Glu-L-Lys-D-Ala-D-Ala)-diphosphoundecaprenol 4-beta-N-acetylglucosaminlytransferase | UDP-N-acetylglucosamine + MurAc(oyl-L-Ala-D-gamma-Glu-L-Lys-D-Ala-D-Ala)-diphospho- undecaprenol ⇌ UDP + Undecaprenyl-diphospho-N-acetylmuramoyl-(N-acetylglucosamine)-L-alanyl-gamma-D-glutamyl-L-lysyl-D-alanyl-D-alanine | cytosol | 2.4.1.227 | 1582__SBML_DOThSBML_DOT__peg_._216 | -
Undecaprenyl-diphospho-N-acetylmuramoyl-(N-acetylglucosamine)-L-alanyl-gamma-D-glutamyl-L-lysyl-D-alanyl-D-alanine:ammonia ligase (ADP-forming) | ATP + NH3 + Undecaprenyl-diphospho-N-acetylmuramoyl-(N-acetylglucosamine)-L-alanyl-gamma-D-glutamyl-L-lysyl-D-alanyl-D-alanine → ADP + Phosphate + H+ + Undecaprenyl-diphospho-N-acetylmuramoyl-(N-acetylglucosamine)-L-alanyl-D-isoglutaminyl-L-lysyl-D-alanyl-D-alanine | cytosol | 6.3.5.- | 1582__SBML_DOThSBML_DOT__peg_._2233 | -